Biosynthesis of siderophore group nonribosomal peptides in Shigella dysenteriae serotype 1 (strain Sd197)
Subsystem of Path2Models BMID000000141473, a genome-scale metabolic model of Shigella dysenteriae serotype 1 (strain Sd197). It holds 3 reactions and 8 genes.
The model assigns no subsystems; reactions are grouped by the KEGG pathway of their KEGG reaction, so a group may be only a fragment of its pathway. Arrows are two-way because the pipeline did not curate directions.

- chorismate(2-) <=> isochorismate(2-) in the intracellular. chorismate hydroxymutase (EC 5.4.4.2, 5.4.99.6), encoded by SDY_0524 or SDY_2461 or MetaCyc_GJEW_523_MONOMER or MetaCyc_GJEW_2457_MONOMER.
- H2O + isochorismate(2-) <=> 2,3-dihydroxy-2,3-dihydrobenzoate + pyruvate in the intracellular. Isochorismate pyruvate-hydrolase (EC 3.3.2.1), encoded by SDY_0526 or MetaCyc_GJEW_525_MONOMER.
- H(+) + NADH(2-) + 2,3-dihydroxybenzoate <=> 2,3-dihydroxy-2,3-dihydrobenzoate + NAD(+) in the intracellular. 2,3-dihydro-2,3-dihydroxybenzoate:NAD+ oxidoreductase (EC 1.3.1.28), encoded by SDY_0527 or MetaCyc_GJEW_526_MONOMER.

Genes: SDY_0524, SDY_2461, MetaCyc_GJEW_523_MONOMER, MetaCyc_GJEW_2457_MONOMER, SDY_0527, MetaCyc_GJEW_526_MONOMER, SDY_0526, MetaCyc_GJEW_525_MONOMER